One subsystem of Lactobacillus reuteri strain 609d (Tjmoutinho/Lactobacillus), a genome-scale metabolic model of Limosilactobacillus reuteri: 11 reactions and 7 genes.
The model file names no subsystems; reactions are grouped by the subsystem or pathway that their identifiers have in BiGG, VMH, KEGG or MetaCyc, so a group may be only a fragment of its pathway.

- ATP + PAN ⇌ ADP + H+ + 4-phosphopantothenate in the cytosol. ATP:pantothenate 4'-phosphotransferase (EC 2.7.1.33), encoded by 1598_._319_._peg_._732 or 1598_._319_._peg_._732.
- CTP + L-Cysteine + 4-phosphopantothenate → PPi + CMP + 2 H+ + (R)-4'-Phosphopantothenoyl-L-cysteine in the cytosol. (R)-4'-Phosphopantothenate:L-cysteine ligase (EC 6.3.2.5), encoded by 1598_._319_._peg_._1905.
- ATP + N-Pantothenoylcysteine ⇌ ADP + H+ + (R)-4'-Phosphopantothenoyl-L-cysteine in the cytosol. ATP:pantothenate 4'-phosphotransferase (EC 2.7.1.33), encoded by 1598_._319_._peg_._732.
- H+ + (R)-4'-Phosphopantothenoyl-L-cysteine → CO2 + Phosphopantetheine in the cytosol. N-[(R)-4'-Phosphopantothenoyl]-L-cysteine carboxy-lyase (EC 4.1.1.36), encoded by 1598_._319_._peg_._1905 and 1598_._319_._peg_._1905.
- ATP + Phosphopantetheine ⇌ PPi + Dephospho-CoA in the cytosol. ATP:pantetheine-4'-phosphate adenylyltransferase (EC 2.7.7.3), encoded by 1598_._319_._peg_._2051.
- ATP + Dephospho-CoA → ADP + CoA + H+ in the cytosol. ATP:dephospho-CoA 3'-phosphotransferase (EC 2.7.1.24), encoded by 1598_._319_._peg_._1071.
- ATP + Pantetheine ⇌ ADP + H+ + Phosphopantetheine in the cytosol. ATP:pantothenate 4'-phosphotransferase (EC 2.7.1.33, 2.7.1.34), encoded by 1598_._319_._peg_._732.
- ATP + L-Cysteine + 4-phosphopantothenate → PPi + AMP + 2 H+ + (R)-4'-Phosphopantothenoyl-L-cysteine in the cytosol. (R)-4'-Phosphopantothenate:L-cysteine ligase (EC 6.3.2.5, 6.3.2.51), encoded by 1598_._319_._peg_._1905.
- NADP + Pantoate ⇌ NADPH + H+ + 2-Dehydropantoate in the cytosol. (R)-Pantoate:NADP+ 2-oxidoreductase (EC 1.1.1.169), encoded by (1598_._319_._peg_._1322 or 1598_._319_._peg_._796) or (1598_._319_._peg_._1322 or 1598_._319_._peg_._796).
- H2O + 3-Methyl-2-oxobutanoate + 5-10-Methylenetetrahydrofolate ⇌ Tetrahydrofolate + 2-Dehydropantoate in the cytosol. 5,10-Methylenetetrahydrofolate:3-methyl-2-oxobutanoate hydroxymethyltransferase (EC 2.1.2.11), encoded by 1598_._319_._peg_._223.
- CoA + apo-ACP → Adenosine 3-5-bisphosphate + ACP in the cytosol. CoA:apo-[acyl-carrier-protein] pantetheinephosphotransferase (EC 2.7.8.-, 2.7.8.7), no gene assigned.

Subsystem: Pantothenate and CoA biosynthesis